Path2Models BMID000000140521: Reactions with no subsystem
Organism: Tepidanaerobacter acetatoxydans (strain DSM 21804 / JCM 16047 / Re1)
15 reactions and 41 genes.

reaction | equation | compartment | EC | gene rule | PMID
succinate:acceptor oxidoreductase | AH2 + fumarate(2-) <=> succinate(2-) + an oxidized electron acceptor | intracellular | 1.3.99.1 | TepRe1_0409 | -
O3-acetyl-L-serine:thiosulfate 2-amino-2-carboxyethyltransferase (reducing, L-cysteine-forming) | H(+) + thioredoxin + trioxidosulfanidosulfate(1-) + O-acetyl-L-serine zwitterion <=> thioredoxin disulfide + acetate + L-cysteine zwitterion + HSO(3)(-) | intracellular | 2.5.1.47, 2.5.1.49, 4.2.99.8 | TepRe1_0770 | -
citrate oxaloacetate-lyase (forming acetate from the pro-S carboxymethyl group of citrate) | citrate <=> acetate + oxaloacetate | intracellular | 4.1.3.6 | TepRe1_2273 or TepRe1_2274 or TepRe1_2275 | -
R07464 | 4-methyl-5-(2-phosphonatooxyethyl)thiazole(2-) <=> C15815 + 1-deoxy-D-xylulose 5-phosphate(2-) + L-tyrosine zwitterion | intracellular | - | TepRe1_1944 | -
Cystathionine L-homocysteine-lyase (deaminating) | H2O + cystathionine <=> homocysteine zwitterion + NH4(+) + pyruvate | intracellular | 4.4.1.8 | TepRe1_2023 or TepRe1_2369 | -
2-Acetolactate pyruvate-lyase (carboxylating) | pyruvate + 2-Hydroxyethyl-ThPP <=> H(+) + 2-acetyllactate + Thiamine diphosphate | intracellular | 2.2.1.6 | TepRe1_1936 or TepRe1_1942 or TepRe1_1943 | -
pyruvate:NAD+ 2-oxidoreductase (CoA-acetylating) | CoA + pyruvate + NAD(+) <=> NADH(2-) + CO(2) + acetyl-CoA(4-) | intracellular | 1.2.1.-, 1.2.1.51, 1.2.4.1, 1.8.1.4, 2.3.1.12 | TepRe1_0044 or TepRe1_0308 or TepRe1_0556 or TepRe1_0642 or TepRe1_0643 or TepRe1_0644 or TepRe1_0645 or TepRe1_2200 or TepRe1_2201 or TepRe1_2202 or TepRe1_2203 | -
Tetrahydrosarcinapterin + Acetyl-CoA <=> 5-Methyl-H4SPT + CoA + CO | 5,6,7,8-tetrahydrosarcinapterin + acetyl-CoA(4-) <=> 5-methyltetrahydrosarcinapterin(4-) + CoA + carbon monoxide(1+) | intracellular | 2.3.1.- | TepRe1_0558 or TepRe1_0559 or TepRe1_0411 or TepRe1_0548 | -
2-Oxoglutarate dehydrogenase complex | CoA + 2-oxoglutarate + NAD(+) <=> NADH(2-) + CO(2) + succinyl-CoA(5-) | intracellular | 1.2.1.52, 1.2.4.2, 1.8.1.4, 2.3.1.61 | TepRe1_0308 or TepRe1_0556 or TepRe1_0645 or TepRe1_1300 or TepRe1_1301 or TepRe1_1302 or TepRe1_1303 | -
2-oxoglutarate:[dihydrolipoyllysine-residue succinyltransferase]-lipoyllysine 2-oxidoreductase (decarboxylating, acceptor-succinylating) | 2 H(+) + 2-oxoglutarate + Enzyme N6-(lipoyl)lysine <=> CO(2) + [Dihydrolipoyllysine-residue succinyltransferase] S-succinyldihydrolipoyllysine | intracellular | 1.2.4.2 | TepRe1_0308 or TepRe1_0556 or TepRe1_0645 or TepRe1_1300 or TepRe1_1301 or TepRe1_1302 or TepRe1_1303 | -
RXN-13158.c | NAD(+) + (2R,3S)-3-isopropylmalate(2-) <=> NADH(2-) + CO(2) + 4-methyl-2-oxopentanoate | intracellular | 1.1.1.85 | TepRe1_1937 | -
L-Histidinol:NAD+ oxidoreductase | 3 H(+) + 2 NADH(2-) + L-histidine zwitterion <=> L-histidinol(1+) + H2O + 2 NAD(+) | intracellular | 1.1.1.23 | TepRe1_1016 | -
citrate hydroxymutase | isocitrate(3-) <=> citrate | intracellular | 4.2.1.3 | TepRe1_0155 or TepRe1_2276 or TepRe1_2277 | -
3-isopropylmalate dehydratase | (2S)-2-isopropylmalate(2-) <=> (2R,3S)-3-isopropylmalate(2-) | intracellular | 4.2.1.33 | TepRe1_0400 or TepRe1_1939 or TepRe1_2294 or TepRe1_0401 or TepRe1_1938 or TepRe1_2293 | -
BIOMASS_REACTION | glycine + L-tyrosine zwitterion + L-aspartate(1-) + L-lysinium(1+) + L-threonine zwitterion + L-isoleucine zwitterion + L-leucine zwitterion + L-valine zwitterion + L-argininium(1+) + L-asparagine zwitterion + glutamate(1-) + L-glutamine zwitterion + L-proline + L-histidine zwitterion + L-alanine zwitterion + L-serine + L-cysteine zwitterion + L-methionine zwitterion + L-phenylalanine + L-tryptophan zwitterion + AMP + GMP(3-) + CMP + UMP(2-) + dAMP + dGMP(2-) + dCMP(2-) + dTMP + glycogen + ATP => ADP + phosphate + biomass | biomass | - | - | -